# Cardiolipin Biosynthesis CL(16:0/16:0/22:5(7Z,10Z,13Z,16Z,19Z)/18:2(9Z,12Z)) (SMP0068489, PW069502)

Organism: Mus musculus
Category: Metabolic

## Description
Cardiolipin (CL) is an important component of the inner mitochondrial membrane where it constitutes about 20% of the total lipid composition. It is essential for the optimal function of numerous enzymes that are involved in mitochondrial energy metabolism (Wikipedia). Cardiolipin biosynthesis occurs mainly in the mitochondria, but there also exists an alternative synthesis route for CDP-diacylglycerol that takes place in the endoplasmic reticulum. This second route may supplement this pathway. All membrane-localized enzymes are coloured dark green in the image. First, dihydroxyacetone phosphate (or glycerone phosphate) from glycolysis is used by the cytosolic enzyme glycerol-3-phosphate dehydrogenase [NAD(+)] to synthesize sn-glycerol 3-phosphate. Second, the mitochondrial outer membrane enzyme glycerol-3-phosphate acyltransferase esterifies an acyl-group to the sn-1 position of sn-glycerol 3-phosphate to form 1-acyl-sn-glycerol 3-phosphate (lysophosphatidic acid or LPA). Third, the enzyme 1-acyl-sn-glycerol-3-phosphate acyltransferase converts LPA into phosphatidic acid (PA or 1,2-diacyl-sn-glycerol 3-phosphate) by esterifying an acyl-group to the sn-2 position of the glycerol backbone. PA is then transferred to the inner mitochondrial membrane to continue cardiolipin synthesis. Fourth, magnesium-dependent phosphatidate cytidylyltransferase catalyzes the conversion of PA into CDP-diacylglycerol. Fifth, CDP-diacylglycerol--glycerol-3-phosphate 3-phosphatidyltransferase synthesizes phosphatidylglycerophosphate (PGP). Sixth, phosphatidylglycerophosphatase and protein-tyrosine phosphatase dephosphorylates PGP to form phosphatidylglycerol (PG). Last, cardiolipin synthase catalyzes the synthesis of cardiolipin by transferring a phosphatidyl group from a second CDP-diacylglycerol to PG. It requires a divalent metal cation cofactor.

## Proteins
Glycerol-3-phosphate acyltransferase 1, mitochondrial (Gpam, Q61586); Phosphatidylglycerophosphatase and protein-tyrosine phosphatase 1 (Ptpmt1, Q66GT5); CDP-diacylglycerol--glycerol-3-phosphate 3-phosphatidyltransferase, mitochondrial (Pgs1, Q8BHF7); Phosphatidate cytidylyltransferase 2 (Cds2, Q99L43); 1-acyl-sn-glycerol-3-phosphate acyltransferase epsilon (Agpat5, Q9D1E8); Cardiolipin synthase (CMP-forming) (Crls1, Q80ZM8); Glycerol-3-phosphate dehydrogenase [NAD(+)], cytoplasmic (Gpd1, P13707)

## Metabolites
CDP-DG(16:0/16:0); CDP-DG(22:5(7Z,10Z,13Z,16Z,19Z)/18:2(9Z,12Z)); CL(16:0/16:0/22:5(7Z,10Z,13Z,16Z,19Z)/18:2(9Z,12Z)); Coenzyme A; Cytidine monophosphate; Cytidine triphosphate; Dihydroxyacetone phosphate; Glycerol 3-phosphate; Hydrogen Ion; LPA(16:0/0:0); NAD; NADH; PA(16:0/16:0); PG(16:0/16:0); PGP(16:0/16:0); Palmityl-CoA; Phosphate; Pyrophosphate; Water

## Reactions
1. NADH + Dihydroxyacetone phosphate + Hydrogen Ion => NAD + Glycerol 3-phosphate; enzyme: Glycerol-3-phosphate dehydrogenase [NAD(+)], cytoplasmic (Gpd1)
2. Palmityl-CoA + Glycerol 3-phosphate => Coenzyme A + LPA(16:0/0:0); enzyme: Glycerol-3-phosphate acyltransferase 1, mitochondrial (Gpam)
3. Palmityl-CoA + LPA(16:0/0:0) => Coenzyme A + PA(16:0/16:0); enzyme: 1-acyl-sn-glycerol-3-phosphate acyltransferase epsilon (Agpat5)
4. Transport: PA(16:0/16:0) [Mitochondrial Outer Membrane] => PA(16:0/16:0) [Mitochondrial Inner Membrane]
5. Cytidine triphosphate + PA(16:0/16:0) => Pyrophosphate + CDP-DG(16:0/16:0); enzyme: Phosphatidate cytidylyltransferase 2 (Cds2); EC 2.7.7.41
6. Glycerol 3-phosphate + CDP-DG(16:0/16:0) => Cytidine monophosphate + PGP(16:0/16:0); enzyme: CDP-diacylglycerol--glycerol-3-phosphate 3-phosphatidyltransferase, mitochondrial (Pgs1); EC 2.7.8.5
7. Water + PGP(16:0/16:0) => PG(16:0/16:0) + Phosphate; enzyme: Phosphatidylglycerophosphatase and protein-tyrosine phosphatase 1 (Ptpmt1)
8. CDP-DG(22:5(7Z,10Z,13Z,16Z,19Z)/18:2(9Z,12Z)) + PG(16:0/16:0) => Cytidine monophosphate + CL(16:0/16:0/22:5(7Z,10Z,13Z,16Z,19Z)/18:2(9Z,12Z)); enzyme: Cardiolipin synthase (CMP-forming) (Crls1)

## Linked pathways
Glycolysis via Dihydroxyacetone phosphate